HOT1A3_2OrMore_gapfill_model_SEED_model (wosnat/HOT1A3-model): Methane metabolism
Organism: an organism or community that the file does not name
6 reactions and 5 genes.
The model file names no subsystems; reactions are grouped by the subsystem or pathway that their identifiers have in BiGG, VMH, KEGG or MetaCyc, so a group may be only a fragment of its pathway.

reaction | equation | compartment | EC | gene rule | PMID
ATP:D-fructose-6-phosphate 1-phosphotransferase | ATP + D-fructose-6-phosphate => ADP + H+ + D-fructose-1,6-bisphosphate | cytosol_0 | 2.7.1.11 | ACZ81_RS10020 | -
D-Fructose-1,6-bisphosphate 1-phosphohydrolase | H2O + D-fructose-1,6-bisphosphate => Phosphate + D-fructose-6-phosphate | cytosol_0 | 3.1.3.11 | ACZ81_RS00890 | -
D fructose 1 6 bisphosphate D glyceraldehyde 3 phosphate lyase glycerone phosphate forming | D-fructose-1,6-bisphosphate <=> Glycerone-phosphate + Glyceraldehyde3-phosphate | cytosol_0 | 4.1.2.13 | ACZ81_RS03955 | -
S-(hydroxymethyl)glutathione dehydrogenase | NAD + S-(Hydroxymethyl)glutathione <=> NADH + H+ + S-Formylglutathione | cytosol_0 | 1.-.-.-, 1.1.1.284 | ACZ81_RS15075 | -
S-Formylglutathione hydrolase | H2O + S-Formylglutathione <=> GSH + Formate + H+ | cytosol_0 | 3.1.2.12 | ACZ81_RS16350 | -
S-(hydroxymethyl)glutathione synthase | GSH + Formaldehyde <=> S-(Hydroxymethyl)glutathione | cytosol_0 | 4.4.1.22 | unknown gene | -

Genes: ACZ81_RS10020, ACZ81_RS00890, ACZ81_RS03955, ACZ81_RS15075, ACZ81_RS16350